Organism: Homo sapiens
Category: Metabolic

Summary:
A triglyceride (TG, triacylglycerol, TAG, or triacylglyceride) is an ester derived from glycerol and three fatty acids. Triglycerides are the main constituents of body fat in humans and other animals, as well as vegetable fat. They are also present in the blood to enable the bidirectional transference of adipose fat and blood glucose from the liver, and are a major component of human skin oils. (Wikipedia) De novo biosynthesis of triglycerides is also known as the phosphatidic acid pathway, and it is mainly associated with the liver and adipose tissue. All membrane-localized enzymes are coloured dark green in the image. First, dihydroxyacetone phosphate (or glycerone phosphate) from glycolysis is used by the cytosolic enzyme glycerol-3-phosphate dehydrogenase [NAD(+)] to synthesize sn-glycerol 3-phosphate. Second, the mitochondrial outer membrane enzyme glycerol-3-phosphate acyltransferase esterifies an acyl-group to the sn-1 position of sn-glycerol 3-phosphate to form 1-acyl-sn-glycerol 3-phosphate (lysophosphatidic acid or LPA). The next three steps are localized to the endoplasmic reticulum membrane. The enzyme 1-acyl-sn-glycerol-3-phosphate acyltransferase converts LPA into phosphatidic acid (1,2-diacyl-sn-glycerol 3-phosphate) by esterifying an acyl-group to the sn-2 position of the glycerol backbone. Next, magnesium-dependent phosphatidate phosphatase catalyzes the conversion of phosphatidic acid into diacylglycerol. Last, the enzyme diacylglycerol O-acyltransferase synthesizes triacylglycerol from diacylglycerol and a fatty acyl-CoA.

Proteins:
Glycerol-3-phosphate acyltransferase 1, mitochondrial (GPAM, Q9HCL2); Glycerol-3-phosphate dehydrogenase [NAD(+)], cytoplasmic (GPD1, P21695); 1-acyl-sn-glycerol-3-phosphate acyltransferase alpha (AGPAT1, Q99943); Diacylglycerol O-acyltransferase 1 (DGAT1, O75907); Phosphatidate phosphatase LPIN1 (LPIN1, Q14693)

Metabolites:
Adrenoyl-CoA; Coenzyme A; DG(24:0/22:4(7Z,10Z,13Z,16Z)/0:0); Dihydroxyacetone phosphate; Glycerol 3-phosphate; Hydrogen Ion; LPA(24:0/0:0); NAD; NADH; PA(24:0/22:4(7Z,10Z,13Z,16Z)); Phosphate; TG(24:0/22:4(7Z,10Z,13Z,16Z)/22:4(7Z,10Z,13Z,16Z)); Tetracosanoyl-CoA; Water

Steps:
1. NADH + Dihydroxyacetone phosphate + Hydrogen Ion => NAD + Glycerol 3-phosphate; catalysed by Glycerol-3-phosphate dehydrogenase [NAD(+)], cytoplasmic (GPD1)
2. Tetracosanoyl-CoA + Glycerol 3-phosphate => Coenzyme A + LPA(24:0/0:0); catalysed by Glycerol-3-phosphate acyltransferase 1, mitochondrial (GPAM)
3. LPA(24:0/0:0) + Adrenoyl-CoA => Coenzyme A + PA(24:0/22:4(7Z,10Z,13Z,16Z)); catalysed by 1-acyl-sn-glycerol-3-phosphate acyltransferase alpha (AGPAT1)
4. Water + PA(24:0/22:4(7Z,10Z,13Z,16Z)) => DG(24:0/22:4(7Z,10Z,13Z,16Z)/0:0) + Phosphate; catalysed by Phosphatidate phosphatase LPIN1 (LPIN1)
5. DG(24:0/22:4(7Z,10Z,13Z,16Z)/0:0) + Adrenoyl-CoA => Coenzyme A + TG(24:0/22:4(7Z,10Z,13Z,16Z)/22:4(7Z,10Z,13Z,16Z)); catalysed by Diacylglycerol O-acyltransferase 1 (DGAT1)

Linked pathways:
Glycolysis via Dihydroxyacetone phosphate

References:
PMID 18238778, PMID 21873652, PMID 16214399, PMID 8944226, PMID 24549054, PMID 7772607, PMID 14702039, PMID 17974005

Pathway: De Novo Triacylglycerol Biosynthesis TG(24:0/22:4(7Z,10Z,13Z,16Z)/22:4(7Z,10Z,13Z,16Z)) (SMP0020484, PW021359)